One subsystem of BT (cumbof/muODE), a genome-scale metabolic model of an organism or community that the file does not name: 10 reactions and 4 genes.

1. 10-Formyltetrahydrofolate:L-glutamate ligase (ADP-forming), EC 6.3.2.12
   ATP + L-Glutamate + 10-Formyltetrahydrofolate => H+ + ADP + Phosphate + 10-Formyl-THF-L-glutamate  (cytosol)
   Genes: CP092641_1_4067

2. 2-amino-4-hydroxy-6-hydroxymethyl-7,8-dihydropteridine:4-aminobenzoate 2-amino-4-hydroxydihydropteridine-6-methenyltransferase, EC 2.5.1.15
   ABEE + 6-hydroxymethyl dihydropterin => H2O + Dihydropteroate  (cytosol)
   Genes: CP092641_1_1534

3. 7,8-dihydropteroate:L-glutamate ligase (ADP-forming), EC 6.3.2.12
   ATP + L-Glutamate + Dihydropteroate => H+ + ADP + Phosphate + Dihydrofolate  (cytosol)
   Genes: CP092641_1_4067

4. 5,6,7,8-Tetrahydrofolate:NAD+ oxidoreductase, EC 1.5.1.3
   NAD + Tetrahydrofolate <=> H+ + NADH + Dihydrofolate  (cytosol)
   Genes: CP092641_1_1826 or CP092641_1_4797

5. 5,6,7,8-Tetrahydrofolate:NADP+ oxidoreductase, EC 1.5.1.3
   NADP + Tetrahydrofolate <=> H+ + NADPH + Dihydrofolate  (cytosol)
   Genes: CP092641_1_1826 or CP092641_1_4797

6. Dihydrofolate:NAD+ oxidoreductase, EC 1.5.1.3
   NAD + Dihydrofolate <=> H+ + NADH + Folate  (cytosol)
   Genes: CP092641_1_1826 or CP092641_1_4797

7. Dihydrofolate:NADP+ oxidoreductase, EC 1.5.1.3
   H+ + NADPH + Folate => NADP + Dihydrofolate  (cytosol)
   Genes: CP092641_1_1826 or CP092641_1_4797

8. 5,6,7,8-tetrahydrofolate:NADP+ oxidoreductase, EC 1.5.1.3
   2 H+ + 2 NADPH + Folate => 2 NADP + Tetrahydrofolate  (cytosol)
   Genes: CP092641_1_1826 or CP092641_1_4797

9. 5,6,7,8-Tetrahydrofolate:NAD+ oxidoreductase, EC 1.5.1.3
   2 H+ + 2 NADH + Folate => 2 NAD + Tetrahydrofolate  (cytosol)
   Genes: CP092641_1_1826 or CP092641_1_4797

10. 2-amino-4-hydroxy-6-hydroxymethyl-7,8-dihydropteridine-diphosphate:4-aminobenzoate 2-amino-4-hydroxydihydropteridine-6-methenyltransferase, EC 2.5.1.15
   ABEE + 2-Amino-4-hydroxy-6-hydroxymethyl-7-8-dihydropteridinediphosphate => H+ + PPi + Dihydropteroate  (cytosol)
   Genes: CP092641_1_1534

Genes: CP092641_1_1826, CP092641_1_4797, CP092641_1_4067, CP092641_1_1534

Subsystem: tetrahydrofolate biosynthesis